A KEGG organism pathway
Organism: Aureliella helgolandensis (Prokaryotes > Bacteria > Planctomycetota > Aureliella) (part 1 of 2)
The steps and any description are KEGG's general ones. This genome's genes are matched to them by orthology.

Reaction sequence 1:
Step 1: beta-D-Glucose 6-phosphate <=> D-Glucono-1,5-lactone 6-phosphate. beta-D-Glucose 6-phosphate + NADP+ <=> D-Glucono-1,5-lactone 6-phosphate + NADPH + H+ (R02736, EC 1.1.1.363, 1.1.1.49). Catalysed by glucose-6-phosphate 1-dehydrogenase: zwf (Q31a_11550). Alternatively: beta-D-Glucose 6-phosphate + NAD+ <=> D-Glucono-1,5-lactone 6-phosphate + NADH + H+ (R10907, EC 1.1.1.363). Catalysed by glucose-6-phosphate 1-dehydrogenase: zwf.
Step 2: D-Glucono-1,5-lactone 6-phosphate <=> 6-Phospho-D-gluconate. D-Glucono-1,5-lactone 6-phosphate + H2O <=> 6-Phospho-D-gluconate (R02035, EC 3.1.1.31). Catalysed by 6-phosphogluconolactonase: pgl_1 (Q31a_01440); 6-phosphogluconolactonase: pgl_2 (Q31a_16040), pgl_3 (Q31a_38450).
Step 3: 6-Phospho-D-gluconate <=> D-Ribulose 5-phosphate. 6-Phospho-D-gluconate + NADP+ <=> D-Ribulose 5-phosphate + CO2 + NADPH + H+ (R01528, EC 1.1.1.44). Catalysed by 6-phosphogluconate dehydrogenase: gndA (Q31a_11560). Alternatively: 6-Phospho-D-gluconate + NAD+ <=> D-Ribulose 5-phosphate + CO2 + NADH + H+ (R10221, EC 1.1.1.343). Catalysed by 6-phosphogluconate dehydrogenase: gndA.
Step 4: D-Ribulose 5-phosphate <=> D-Xylulose 5-phosphate (R01529, EC 5.1.3.1). Catalysed by ribulose-phosphate 3-epimerase: rpe (Q31a_22320).
Step 5: From the product of step 3: D-Ribulose 5-phosphate <=> D-Ribose 5-phosphate. D-Ribose 5-phosphate <=> D-Ribulose 5-phosphate (R01056, EC 5.3.1.6). Catalysed by ribose 5-phosphate isomerase B: rpiB_1 (Q31a_27520), rpiB_2 (Q31a_40140).
Step 6: D-Ribose 5-phosphate + D-Xylulose 5-phosphate <=> Sedoheptulose 7-phosphate + D-Glyceraldehyde 3-phosphate. Sedoheptulose 7-phosphate + D-Glyceraldehyde 3-phosphate <=> D-Ribose 5-phosphate + D-Xylulose 5-phosphate (R01641, EC 2.2.1.1). Catalysed by transketolase: tkt (Q31a_36870).
Step 7: Sedoheptulose 7-phosphate + D-Glyceraldehyde 3-phosphate <=> D-Erythrose 4-phosphate + D-Fructose 6-phosphate (R08575, EC 2.2.1.2). Catalysed by transaldolase: tal (Q31a_54700).
Step 8: D-Erythrose 4-phosphate + D-Xylulose 5-phosphate <=> D-Fructose 6-phosphate + D-Glyceraldehyde 3-phosphate. D-Fructose 6-phosphate + D-Glyceraldehyde 3-phosphate <=> D-Erythrose 4-phosphate + D-Xylulose 5-phosphate (R01067, EC 2.2.1.1). Catalysed by transketolase: tkt.
Step 9: D-Fructose 6-phosphate <=> alpha-D-Glucose 6-phosphate. alpha-D-Glucose 6-phosphate <=> D-Fructose 6-phosphate (R13199, EC 5.3.1.9). Catalysed by glucose-6-phosphate isomerase: pgi_1 (Q31a_37020), pgi_2 (Q31a_62990).
Step 10: alpha-D-Glucose 6-phosphate <=> beta-D-Glucose 6-phosphate (R02739, EC 5.1.3.15, 5.3.1.9). Catalysed by glucose-6-phosphate 1-epimerase: yeaD (Q31a_59220); glucose-6-phosphate isomerase: pgi_1, pgi_2.

Reaction sequence 2:
Step 1: Sulfate <=> Adenylyl sulfate. ATP + Sulfate <=> Diphosphate + Adenylyl sulfate (R00529, EC 2.7.7.4). Catalysed by bifunctional enzyme CysN/CysC: cysNC (Q31a_05550); sulfate adenylyltransferase subunit 2: cysD (Q31a_05560).
Step 2: Adenylyl sulfate <=> 3'-Phosphoadenylyl sulfate. ATP + Adenylyl sulfate <=> ADP + 3'-Phosphoadenylyl sulfate (R00509, EC 2.7.1.25). Catalysed by adenylylsulfate kinase: cysC (Q31a_23890); bifunctional enzyme CysN/CysC: cysNC.
Step 3: 3'-Phosphoadenylyl sulfate <=> Sulfite. Thioredoxin + 3'-Phosphoadenylyl sulfate <=> Thioredoxin disulfide + Sulfite + Adenosine 3',5'-bisphosphate (R02021, EC 1.8.4.8). Catalysed by phosphoadenosine phosphosulfate reductase: cysH (Q31a_45590).
Step 4: Sulfite <=> Hydrogen sulfide. Hydrogen sulfide + 3 NADP+ + 3 H2O <=> Sulfite + 3 NADPH + 3 H+ (R00858, EC 1.8.1.2). Catalysed by sulfite reductase (NADPH) flavoprotein alpha-component: cysJ (Q31a_61800). Alternatively: Hydrogen sulfide + 6 Oxidized ferredoxin + 3 H2O <=> Sulfite + 6 Reduced ferredoxin + 6 H+ (R00859, EC 1.8.7.1). Catalysed by sulfite reductase (ferredoxin): sir_1 (Q31a_01150), cysI (Q31a_34100).

Reaction sequence 3:
Step 1: Acetyl-CoA <=> Acetyl phosphate. Acetyl-CoA + Orthophosphate <=> CoA + Acetyl phosphate (R00230, EC 2.3.1.8). Catalysed by putative phosphotransacetylase: pduL (Q31a_02690).
Step 2: Acetyl phosphate <=> Acetate. ATP + Acetate <=> ADP + Acetyl phosphate (R00315, EC 2.7.2.1). Catalysed by acetate kinase: ackA (Q31a_02660).

Reaction sequence 4:
Step 1: Phosphoenolpyruvate + CO2 <=> Oxaloacetate. Orthophosphate + Oxaloacetate <=> H2O + Phosphoenolpyruvate + CO2 (R00345, EC 4.1.1.31). Catalysed by phosphoenolpyruvate carboxylase: ppc (Q31a_31300).
Step 2: Oxaloacetate <=> (S)-Malate. (S)-Malate + NAD+ <=> Oxaloacetate + NADH + H+ (R00342, EC 1.1.1.37). Catalysed by malate dehydrogenase: mdh (Q31a_56240).

Reaction sequence 5 (genes listed for only part of it):
Step 1: Acetyl-CoA <=> Pyruvate. 2 Reduced ferredoxin + Acetyl-CoA + CO2 + 2 H+ <=> 2 Oxidized ferredoxin + Pyruvate + CoA (R01196, EC 1.2.7.11). Catalysed by 2-oxoglutarate/2-oxoacid ferredoxin oxidoreductase subunit alpha: korA (Q31a_45670); 2-oxoglutarate/2-oxoacid ferredoxin oxidoreductase subunit beta: korB (Q31a_45660).
Step 2: Pyruvate <=> Phosphoenolpyruvate. ATP + Pyruvate + Orthophosphate <=> AMP + Phosphoenolpyruvate + Diphosphate (R00206, EC 2.7.9.1). Catalysed by pyruvate, orthophosphate dikinase: ppdK (Q31a_37400).
Step 3: Phosphoenolpyruvate <=> Oxaloacetate. Reaction R00345 (ppc), as in step 1 of reaction sequence 4.
- Alternative to steps 2-3: Pyruvate <=> Oxaloacetate. ATP + Pyruvate + HCO3- <=> ADP + Orthophosphate + Oxaloacetate (R00344, EC 6.4.1.1). Catalysed by pyruvate carboxylase: cfiB (Q31a_05540).
Step 4: Oxaloacetate <=> (S)-Malate. Reaction R00342 (mdh), as in step 2 of reaction sequence 4.
Step 5: (S)-Malate <=> Fumarate. (S)-Malate <=> Fumarate + H2O (R01082, EC 4.2.1.2). Catalysed by fumarate hydratase, class II: fumC (Q31a_01430).
Step 6: Fumarate <=> Succinate. Quinone + Succinate <=> Hydroquinone + Fumarate (R02164, EC 1.3.5.1). Catalysed by succinate dehydrogenase flavoprotein subunit: frdA (Q31a_37570); succinate dehydrogenase iron-sulfur subunit: frdB_1 (Q31a_29290), frdB_2 (Q31a_37560); succinate dehydrogenase cytochrome b subunit: sdhC (Q31a_37580).
Step 7: Succinate <=> Succinyl-CoA. ATP + Succinate + CoA <=> ADP + Orthophosphate + Succinyl-CoA (R00405, EC 6.2.1.5). Catalysed by succinyl-CoA synthetase alpha subunit: sucD_2 (Q31a_54380); succinyl-CoA synthetase beta subunit: sucC (Q31a_54370).
Step 8: Succinyl-CoA <=> 2-Oxoglutarate. 2 Reduced ferredoxin + Succinyl-CoA + CO2 + 2 H+ <=> 2 Oxidized ferredoxin + 2-Oxoglutarate + CoA (R01197, EC 1.2.7.11, 1.2.7.3). Catalysed by 2-oxoglutarate/2-oxoacid ferredoxin oxidoreductase subunit alpha: korA; 2-oxoglutarate/2-oxoacid ferredoxin oxidoreductase subunit beta: korB.
Step 9: 2-Oxoglutarate <=> Isocitrate. Isocitrate + NADP+ <=> 2-Oxoglutarate + CO2 + NADPH + H+ (R00267, EC 1.1.1.42). Catalysed by isocitrate dehydrogenase: icd (Q31a_46530).
Step 10: Isocitrate <=> cis-Aconitate. Isocitrate <=> cis-Aconitate + H2O (R01900, EC 4.2.1.3). Catalysed by aconitate hydratase: acoA (Q31a_60740).
Step 11: cis-Aconitate <=> Citrate. Citrate <=> cis-Aconitate + H2O (R01325, EC 4.2.1.3). Catalysed by aconitate hydratase: acoA.
Step 12: Citrate <=> (3S)-Citryl-CoA. Reaction R01322. No gene is listed for this step.
Step 13: (3S)-Citryl-CoA <=> Oxaloacetate + Acetyl-CoA. Reaction R00354. No gene is listed for this step.

Reaction sequence 6 (genes listed for only part of it):
Step 1: CO2 + D-Ribulose 1,5-bisphosphate <=> 3-Phospho-D-glycerate. Reaction R00024. No gene is listed for this step.
Step 2: 3-Phospho-D-glycerate <=> 3-Phospho-D-glyceroyl phosphate. ATP + 3-Phospho-D-glycerate <=> ADP + 3-Phospho-D-glyceroyl phosphate (R01512, EC 2.7.2.3). Catalysed by phosphoglycerate kinase: pgk (Q31a_45680).
Step 3: 3-Phospho-D-glyceroyl phosphate <=> D-Glyceraldehyde 3-phosphate. D-Glyceraldehyde 3-phosphate + Orthophosphate + NAD+ <=> 3-Phospho-D-glyceroyl phosphate + NADH + H+ (R01061, EC 1.2.1.12). Catalysed by glyceraldehyde 3-phosphate dehydrogenase (phosphorylating): gapA (Q31a_00200).
Step 4: D-Glyceraldehyde 3-phosphate <=> Glycerone phosphate (R01015, EC 5.3.1.1). Catalysed by triosephosphate isomerase (TIM): Q31a_09580.
Step 5: D-Glyceraldehyde 3-phosphate + Glycerone phosphate <=> D-Fructose 1,6-bisphosphate. D-Fructose 1,6-bisphosphate <=> Glycerone phosphate + D-Glyceraldehyde 3-phosphate (R01068, EC 4.1.2.13). Catalysed by fructose-bisphosphate aldolase, class II: fda (Q31a_25590).
Step 6: D-Fructose 1,6-bisphosphate <=> D-Fructose 6-phosphate. Reaction R00762. No gene is listed for this step.
Step 7: D-Fructose 6-phosphate + D-Glyceraldehyde 3-phosphate <=> D-Erythrose 4-phosphate + D-Xylulose 5-phosphate. Reaction R01067 (tkt), as in step 8 of reaction sequence 1.
Step 8: D-Erythrose 4-phosphate + Glycerone phosphate <=> Sedoheptulose 1,7-bisphosphate. Sedoheptulose 1,7-bisphosphate <=> Glycerone phosphate + D-Erythrose 4-phosphate (R01829, EC 4.1.2.13). Catalysed by fructose-bisphosphate aldolase, class II: fda.
Step 9: From the product of step 7: D-Erythrose 4-phosphate + D-Fructose 6-phosphate <=> Sedoheptulose 7-phosphate + D-Glyceraldehyde 3-phosphate. Reaction R08575 (tal), as in step 7 of reaction sequence 1.
Step 10: From the product of step 8: Sedoheptulose 1,7-bisphosphate <=> Sedoheptulose 7-phosphate. Reaction R01845. No gene is listed for this step.
Step 11: Sedoheptulose 7-phosphate + D-Glyceraldehyde 3-phosphate <=> D-Ribose 5-phosphate + D-Xylulose 5-phosphate. Reaction R01641 (tkt), as in step 6 of reaction sequence 1.
Step 12: D-Ribose 5-phosphate <=> D-Ribulose 5-phosphate. Reaction R01056 (rpiB_1, rpiB_2), as in step 5 of reaction sequence 1.
Step 13: From the product of step 11: D-Xylulose 5-phosphate <=> D-Ribulose 5-phosphate. Reaction R01529 (rpe), as in step 4 of reaction sequence 1.
Step 14: D-Ribulose 5-phosphate <=> D-Ribulose 1,5-bisphosphate. Reaction R01523. No gene is listed for this step.

Reaction sequence 7 (genes listed for only part of it):
Step 1: Glycine <=> L-Serine. 5,10-Methylenetetrahydrofolate + Glycine + H2O <=> Tetrahydrofolate + L-Serine (R00945, EC 2.1.2.1). Catalysed by glycine hydroxymethyltransferase: glyA (Q31a_00290).
Step 2: L-Serine <=> Hydroxypyruvate. L-Serine + Glyoxylate <=> Hydroxypyruvate + Glycine (R00588, EC 2.6.1.45). Catalysed by alanine-glyoxylate transaminase / serine-glyoxylate transaminase / serine-pyruvate transaminase: pucG (Q31a_18500).
Step 3: Hydroxypyruvate <=> D-Glycerate. D-Glycerate + NAD+ <=> Hydroxypyruvate + NADH + H+ (R01388, EC 1.1.1.26). Catalysed by glyoxylate reductase: Q31a_45570.
Step 4: D-Glycerate <=> 2-Phospho-D-glycerate. D-Glycerate + ATP <=> 2-Phospho-D-glycerate + ADP (R08572, EC 2.7.1.165). Catalysed by glycerate 2-kinase: ttuD (Q31a_52760).
Step 5: 2-Phospho-D-glycerate <=> Phosphoenolpyruvate. 2-Phospho-D-glycerate <=> Phosphoenolpyruvate + H2O (R00658, EC 4.2.1.11). Catalysed by enolase 1/2/3: eno (Q31a_49660).
Step 6: Phosphoenolpyruvate <=> Oxaloacetate. Reaction R00345 (ppc), as in step 1 of reaction sequence 4.
Step 7: Oxaloacetate <=> (S)-Malate. Reaction R00342 (mdh), as in step 2 of reaction sequence 4.
Step 8: (S)-Malate <=> L-Malyl-CoA. Reaction R01256. No gene is listed for this step.
Step 9: L-Malyl-CoA <=> Glyoxylate. Reaction R00473. No gene is listed for this step.
Step 10: Glyoxylate <=> Glycine. Reaction R00588 (pucG), as in step 2 of reaction sequence 7.

Reaction sequence 8 (genes listed for only part of it):
Step 1: D-Gluconic acid <=> 2-Dehydro-3-deoxy-D-gluconate. Reaction R01538. No gene is listed for this step.
Step 2: 2-Dehydro-3-deoxy-D-gluconate <=> 2-Dehydro-3-deoxy-6-phospho-D-gluconate. ATP + 2-Dehydro-3-deoxy-D-gluconate <=> ADP + 2-Dehydro-3-deoxy-6-phospho-D-gluconate (R01541, EC 2.7.1.45). Catalysed by 2-dehydro-3-deoxygluconokinase: kdgK_2 (Q31a_39680), kdgK_3 (Q31a_49460).
Step 3: 2-Dehydro-3-deoxy-6-phospho-D-gluconate <=> D-Glyceraldehyde 3-phosphate + Pyruvate (R05605, EC 4.1.2.14). Catalysed by 2-dehydro-3-deoxyphosphogluconate aldolase / (4S)-4-hydroxy-2-oxoglutarate aldolase: eda (Q31a_39690).
Step 4: D-Glyceraldehyde 3-phosphate <=> 3-Phospho-D-glyceroyl phosphate. Reaction R01061 (gapA), as in step 3 of reaction sequence 6.
Step 5: 3-Phospho-D-glyceroyl phosphate <=> 3-Phospho-D-glycerate. Reaction R01512 (pgk), as in step 2 of reaction sequence 6.

Reaction sequence 9 (genes listed for only part of it):
Step 1: D-Ribulose 5-phosphate + Formaldehyde <=> D-arabino-Hex-3-ulose 6-phosphate (R05338, EC 4.1.2.43). Catalysed by 3-hexulose-6-phosphate synthase: rmpA (Q31a_23230).
Step 2: D-arabino-Hex-3-ulose 6-phosphate <=> D-Fructose 6-phosphate. Reaction R05339. No gene is listed for this step.
Step 3: D-Fructose 6-phosphate <=> D-Fructose 1,6-bisphosphate. ATP + D-Fructose 6-phosphate <=> ADP + D-Fructose 1,6-bisphosphate (R00756, EC 2.7.1.11). Catalysed by ATP-dependent phosphofructokinase / diphosphate-dependent phosphofructokinase: pfp_1 (Q31a_12520).
Step 4: D-Fructose 1,6-bisphosphate <=> D-Glyceraldehyde 3-phosphate. Reaction R01068 (fda), as in step 5 of reaction sequence 6.

Reaction sequence 10:
Step 1: Nitrate <=> Nitrite. Nitrite + Acceptor + H2O <=> Nitrate + Reduced acceptor (R00798, EC 1.7.99.-). Catalysed by nitrate reductase (cytochrome): napA (Q31a_45770); nitrate reductase (cytochrome), electron transfer subunit: Q31a_45760.
Step 2: Nitrite <=> Ammonia. Ammonia + 2 H2O + 6 Oxidized ferredoxin <=> Nitrite + 6 Reduced ferredoxin + 6 H+ (R00790, EC 1.7.7.1). Catalysed by ferredoxin-nitrite reductase: sir_2 (Q31a_61810).

Further reactions:
- Acetyl-CoA <=> Malonyl-CoA. ATP + Acetyl-CoA + HCO3- <=> ADP + Orthophosphate + Malonyl-CoA (R00742, EC 6.4.1.2). Catalysed by acetyl-CoA carboxylase, biotin carboxylase subunit: accC (Q31a_12530); acetyl-CoA carboxylase carboxyl transferase subunit alpha: accA (Q31a_56770); acetyl-CoA carboxylase carboxyl transferase subunit beta: accD (Q31a_22300); acetyl-CoA carboxylase biotin carboxyl carrier protein: accB (Q31a_12540).
- Propenoyl-CoA <=> Propanoyl-CoA. Propanoyl-CoA + NADP+ <=> Propenoyl-CoA + NADPH + H+ (R00919, EC 1.3.1.-). Catalysed by acrylyl-CoA reductase (NADPH): acuI_1 (Q31a_35110), acuI_2 (Q31a_55880).
- (R)-3-Hydroxybutanoyl-CoA <=> Crotonoyl-CoA. (R)-3-Hydroxybutanoyl-CoA <=> Crotonoyl-CoA + H2O (R03027, EC 4.2.1.55). Catalysed by 3-hydroxybutyryl-CoA dehydratase: paaZ (Q31a_34110).
- Oxaloacetate + Acetyl-CoA <=> Citrate. Citrate + CoA <=> Acetyl-CoA + H2O + Oxaloacetate (R00351, EC 2.3.3.1). Catalysed by citrate synthase: gltA2 (Q31a_30190).
- Isocitrate <=> Oxalosuccinate. Isocitrate + NADP+ <=> Oxalosuccinate + NADPH + H+ (R01899, EC 1.1.1.42). Catalysed by isocitrate dehydrogenase: icd.
- Oxalosuccinate <=> 2-Oxoglutarate. Oxalosuccinate <=> 2-Oxoglutarate + CO2 (R00268, EC 1.1.1.42). Catalysed by isocitrate dehydrogenase: icd.
- 2-Oxoglutarate <=> L-Glutamate. L-Glutamate + NADP+ + H2O <=> 2-Oxoglutarate + Ammonia + NADPH + H+ (R00248, EC 1.4.1.13, 1.4.1.3, 1.4.1.4). Catalysed by glutamate dehydrogenase (NAD(P)+): gdhA_1 (Q31a_13030); glutamate dehydrogenase (NADP+): gdhA_2 (Q31a_34270); glutamate synthase (NADPH) large chain: gltB_2 (Q31a_56120); glutamate synthase (NADPH) small chain: gltB_3 (Q31a_56130).
- 5-Aminopentanoate <=> 5-Oxopentanoate. 5-Aminopentanoate + 2-Oxoglutarate <=> 5-Oxopentanoate + L-Glutamate (R02274, EC 2.6.1.48). Catalysed by 4-aminobutyrate aminotransferase / (S)-3-amino-2-methylpropionate transaminase / 5-aminovalerate transaminase: davT (Q31a_49340).
- 5-Oxopentanoate <=> Glutarate. 5-Oxopentanoate + NAD+ + H2O <=> Glutarate + NADH + H+ (R02401, EC 1.2.1.20). Catalysed by succinate-semialdehyde dehydrogenase / glutarate-semialdehyde dehydrogenase: gabD1 (Q31a_49030).
- (S)-2-Hydroxyglutarate <=> 2-Oxoglutarate. (S)-2-Hydroxyglutarate + Quinone <=> 2-Oxoglutarate + Hydroquinone (R12217, EC 1.1.5.13). Catalysed by (S)-2-hydroxyglutarate dehydrogenase: lhgO (Q31a_27720).
- trans-Cinnamate <=> cis-3-(3-Carboxyethenyl)-3,5-cyclohexadiene-1,2-diol. trans-Cinnamate + Oxygen + NADH + H+ <=> cis-3-(3-Carboxyethenyl)-3,5-cyclohexadiene-1,2-diol + NAD+ (R06783, EC 1.14.12.19). Catalysed by 3-phenylpropionate/trans-cinnamate dioxygenase ferredoxin component: carAc (Q31a_46570).
- Phenylacetic acid <=> Phenylacetyl-CoA. ATP + Phenylacetic acid + CoA <=> AMP + Diphosphate + Phenylacetyl-CoA (R02539, EC 6.2.1.30). Catalysed by phenylacetate-CoA ligase: paaK (Q31a_11510).
- CO2 <=> Formylmethanofuran. Formylmethanofuran + 2 Oxidized ferredoxin + H2O <=> Methanofuran + 2 Reduced ferredoxin + CO2 + 2 H+ (R03015, EC 1.2.7.12). Catalysed by formylmethanofuran dehydrogenase subunit A: fhcA (Q31a_04490); formylmethanofuran dehydrogenase subunit C: fhcC (Q31a_04510).
- Formylmethanofuran <=> 5-Formyl-5,6,7,8-tetrahydromethanopterin. Formylmethanofuran + 5,6,7,8-Tetrahydromethanopterin <=> Methanofuran + 5-Formyl-5,6,7,8-tetrahydromethanopterin (R03390, EC 2.3.1.101). Catalysed by formylmethanofuran--tetrahydromethanopterin N-formyltransferase: fhcD_1 (Q31a_04500), fhcD_2 (Q31a_36640).
- 5-Formyl-5,6,7,8-tetrahydromethanopterin <=> 5,10-Methenyltetrahydromethanopterin. 5,10-Methenyltetrahydromethanopterin + H2O <=> 5-Formyl-5,6,7,8-tetrahydromethanopterin + H+ (R03464, EC 3.5.4.27). Catalysed by methenyltetrahydromethanopterin cyclohydrolase: mch (Q31a_62590).
- Acetate <=> Acetyl-CoA. ATP + Acetate + CoA <=> AMP + Diphosphate + Acetyl-CoA (R00235, EC 6.2.1.1). Catalysed by acetyl-CoA synthetase: acsA (Q31a_04580).
- 10-Formyltetrahydrofolate <=> 5,10-Methenyltetrahydrofolate. 5,10-Methenyltetrahydrofolate + H2O <=> 10-Formyltetrahydrofolate + H+ (R01655, EC 3.5.4.9). Catalysed by methylenetetrahydrofolate dehydrogenase (NADP+) / methenyltetrahydrofolate cyclohydrolase: folD (Q31a_25530).
- 5,10-Methenyltetrahydrofolate <=> 5,10-Methylenetetrahydrofolate. 5,10-Methylenetetrahydrofolate + NADP+ <=> 5,10-Methenyltetrahydrofolate + NADPH (R01220, EC 1.5.1.5). Catalysed by methylenetetrahydrofolate/methylenetetrahydromethanopterin dehydrogenase (NADP+): mtdA (Q31a_40210); methylenetetrahydrofolate dehydrogenase (NADP+) / methenyltetrahydrofolate cyclohydrolase: folD.
- 5,10-Methylenetetrahydrofolate <=> 5-Methyltetrahydrofolate. 5-Methyltetrahydrofolate + NAD+ <=> 5,10-Methylenetetrahydrofolate + NADH + H+ (R07168, EC 1.5.1.54). Catalysed by methylenetetrahydrofolate reductase (NADH): metF (Q31a_13400).
- (2R)-O-Phospho-3-sulfolactate <=> (2R)-3-Sulfolactate. (2R)-O-Phospho-3-sulfolactate + H2O <=> (2R)-3-Sulfolactate + Orthophosphate (R05789, EC 3.1.3.71). Catalysed by 2-phosphosulfolactate phosphatase: comB (Q31a_61370).
- (2R)-3-Sulfolactate <=> 3-Sulfopyruvate. (2R)-3-Sulfolactate + NAD+ <=> 3-Sulfopyruvate + NADH + H+ (R07136, EC 1.1.1.37). Catalysed by malate dehydrogenase: mdh.
- L-Aspartate <=> 4-Phospho-L-aspartate. ATP + L-Aspartate <=> ADP + 4-Phospho-L-aspartate (R00480, EC 2.7.2.4). Catalysed by aspartate kinase: lysC (Q31a_26560).
- 4-Phospho-L-aspartate <=> L-Aspartate 4-semialdehyde. L-Aspartate 4-semialdehyde + Orthophosphate + NADP+ <=> 4-Phospho-L-aspartate + NADPH + H+ (R02291, EC 1.2.1.11). Catalysed by aspartate-semialdehyde dehydrogenase: asd (Q31a_56810).
- L-Xylulose 5-phosphate <=> L-Ribulose 5-phosphate. L-Ribulose 5-phosphate <=> L-Xylulose 5-phosphate (R03244, EC 5.1.3.22). Catalysed by L-ribulose-5-phosphate 3-epimerase: Q31a_03190, ulaE (Q31a_07090), Q31a_22060.
- D-Galacturonate <=> D-Tagaturonate (R01983, EC 5.3.1.12). Catalysed by glucuronate isomerase: Q31a_56440.
- Thiosulfate <=> Tetrathionate. 2 Thiosulfate + 2 Ferricytochrome c <=> Tetrathionate + 2 Ferrocytochrome c (R00029, EC 1.8.2.2). Catalysed by thiosulfate dehydrogenase: Q31a_28140.
- (Z)-But-2-ene-1,2,3-tricarboxylate <=> (2S,3R)-3-Hydroxybutane-1,2,3-tricarboxylate. (2S,3R)-3-Hydroxybutane-1,2,3-tricarboxylate <=> (Z)-But-2-ene-1,2,3-tricarboxylate + H2O (R04425, EC 4.2.1.99). Catalysed by aconitate hydratase A / 2-methylisocitrate dehydratase: acoA.
- Acetaldehyde <=> Acetate. Acetaldehyde + NAD+ + H2O <=> Acetate + NADH + H+ (R00710, EC 1.2.1.3). Catalysed by aldehyde dehydrogenase (NAD+): puuC (Q31a_11380), feaB_2 (Q31a_31700).
- Glycolate <=> Glyoxylate. Glycolate + Oxygen <=> Glyoxylate + Hydrogen peroxide (R00475, EC 1.1.3.15). Catalysed by glycolate dehydrogenase FAD-linked subunit: Q31a_33060; glycolate dehydrogenase FAD-binding subunit: Q31a_03250; glycolate dehydrogenase iron-sulfur subunit: lutA_2 (Q31a_22720).
- Glycolate <=> Glyoxylate. Glycolate + Acceptor <=> Glyoxylate + Reduced acceptor (R00476, EC 1.1.99.14). Catalysed by glycolate dehydrogenase FAD-linked subunit: Q31a_33060; glycolate dehydrogenase FAD-binding subunit: Q31a_03250; glycolate dehydrogenase iron-sulfur subunit: lutA_2.
- Glycolate <=> Glyoxylate. Glycolate + NAD+ <=> Glyoxylate + NADH + H+ (R00717, EC 1.1.1.26). Catalysed by glyoxylate reductase: Q31a_45570.
- Pyruvate <=> Phosphoenolpyruvate. ATP + Pyruvate <=> ADP + Phosphoenolpyruvate (R00200, EC 2.7.1.40). Catalysed by pyruvate kinase: pyk (Q31a_61710).

Name of this pathway: Microbial metabolism in diverse environments - Aureliella helgolandensis
KEGG pathway ahel01120
Class: Pathway map
